Purine metabolism in Listeria monocytogenes 07PF0776
Subsystem of Path2Models BMID000000142608, a genome-scale metabolic model of Listeria monocytogenes 07PF0776. It holds 75 reactions and 55 genes.
The model assigns no subsystems; reactions are grouped by the KEGG pathway of their KEGG reaction, so a group may be only a fragment of its pathway. Arrows are two-way because the pipeline did not curate directions.

1. ATP:pyruvate 2-O-phosphotransferase, EC 2.7.1.40
   pyruvate + ATP <=> H(+) + ADP + phosphoenolpyruvate  (intracellular)
   Genes: MUO_08080 or MUO_09895 or MUO_02265

2. GTP:pyruvate 2-O-phosphotransferase, EC 2.7.1.40
   H(+) + pyruvate + GTP <=> H(+) + GDP(2-) + phosphoenolpyruvate  (intracellular)
   Genes: MUO_08080 or MUO_09895

3. 2'-Deoxyguanosine 5'-diphosphate:oxidized-thioredoxin 2'-oxidoreductase, EC 1.17.4.1
   thioredoxin + GDP(2-) <=> thioredoxin disulfide + H2O + dGDP  (intracellular)
   Genes: MUO_11055 or MUO_11060

4. ATP:dGMP phosphotransferase, EC 2.7.4.12, 2.7.4.8
   dGDP + ADP <=> ATP + dGMP(2-)  (intracellular)
   Genes: MUO_09380

5. 2'-Deoxyguanosine 5'-monophosphate phosphohydrolase, EC 3.1.3.2, 3.1.3.31, 3.1.3.5, 3.1.3.6, 3.6.1.11
   H2O + dGMP(2-) <=> 2'-deoxyguanosine + phosphate  (intracellular)
   Genes: MUO_00835

6. Deoxyguanosine:orthophosphate ribosyltransferase, EC 2.4.2.1, 2.4.2.4
   guanine + 2-deoxy-alpha-D-ribose 1-phosphate(2-) <=> 2'-deoxyguanosine + phosphate  (intracellular)
   Genes: MUO_09525 or MUO_10020

7. dGTP triphosphohydrolase, EC 3.1.5.1
   H2O + dGTP(3-) <=> H(+) + triphosphate(4-) + 2'-deoxyguanosine  (intracellular)
   Genes: MUO_13295

8. ATP:deoxyguanosine 5'-phosphotransferase, EC 2.7.1.113, 2.7.1.74
   H(+) + dGMP(2-) + ADP <=> ATP + 2'-deoxyguanosine  (intracellular)
   Genes: MUO_00835

9. 2'-Deoxyguanosine 5'-triphosphate diphosphohydrolase, EC 3.5.4.25, 3.6.1.-, 3.6.1.19, 3.6.1.23, 3.6.1.55, 3.6.1.56
   H2O + dGTP(3-) <=> H(+) + diphosphate(3-) + dGMP(2-)  (intracellular)
   Genes: MUO_06390

10. 5-phosphoribosylamine:diphosphate phospho-alpha-D-ribosyltransferase (glutamate-amidating), EC 2.4.2.14
   H2O + L-glutamine zwitterion + 5-phosphoribosyl diphosphate <=> diphosphate(3-) + 5-phosphonato-D-ribosylaminium(1-) + L-glutamate  (intracellular)
   Genes: MUO_09080

11. Xanthosine-5'-phosphate:L-glutamine amido-ligase (AMP-forming), EC 6.3.4.1, 6.3.5.2
   H2O + 5'-xanthylate(2-) + ATP + L-glutamine zwitterion <=> 2 H(+) + diphosphate(3-) + GMP(3-) + AMP + L-glutamate  (intracellular)
   Genes: MUO_05720

12. 5'-Phosphoribosylformylglycinamide:L-glutamine amido-ligase (ADP-forming), EC 6.3.5.3
   H2O + ATP + L-glutamine zwitterion + N(2)-formyl-N(1)-(5-phospho-D-ribosyl)glycinamide(2-) <=> H(+) + 2-(Formamido)-N1-(5-prime-phosphoribosyl)acetamidine + ADP + L-glutamate + phosphate  (intracellular)
   Genes: MUO_09085 or MUO_09090 or MUO_09095

13. 2-(Formamido)-N1-(5-phosphoribosyl)acetamidine cyclo-ligase (ADP-forming), EC 6.3.3.1
   H(+) + ATP + 2-(Formamido)-N1-(5-prime-phosphoribosyl)acetamidine <=> H(+) + 5-amino-1-(5-phosphonato-D-ribosyl)imidazol-3-ium + ADP + phosphate  (intracellular)
   Genes: MUO_09075

14. 5-amino-1-(5-phospho-D-ribosyl)imidazole:carbon-dioxide ligase (ADP-forming), EC 6.3.4.18
   2 H(+) + 5-carboxylatoamino-1-(5-O-phosphonato-D-ribosyl)imidazole(3-) + ADP + phosphate <=> ATP + 5-amino-1-(5-phosphonato-D-ribosyl)imidazol-3-ium + bicarbonate  (intracellular)
   Genes: MUO_09110

15. Xanthosine-5'-phosphate:ammonia ligase (AMP-forming), EC 6.3.4.1, 6.3.5.2
   2 H(+) + diphosphate(3-) + GMP(3-) + AMP <=> NH4(+) + 5'-xanthylate(2-) + ATP  (intracellular)
   Genes: MUO_05720

16. allantoate amidinohydrolase (decarboxylating), EC 3.5.3.9
   2 H(+) + H2O + allantoate <=> CO(2) + NH4(+) + (S)-2-ureidoglycine  (intracellular)
   Genes: MUO_02935

17. ATP:carbamate phosphotransferase, EC 2.7.2.2
   2 H(+) + carbamoyl phosphate(2-) + ADP <=> CO(2) + NH4(+) + ATP  (intracellular)
   Genes: MUO_00245

18. Adenine aminohydrolase, EC 3.5.4.2
   H(+) + adenine + H2O <=> NH4(+) + hypoxanthine  (intracellular)
   Genes: MUO_08950

19. Deoxyinosine:orthophosphate ribosyltransferase, EC 2.4.2.1, 2.4.2.4
   hypoxanthine + 2-deoxy-alpha-D-ribose 1-phosphate(2-) <=> phosphate + 2'-deoxyinosine  (intracellular)
   Genes: MUO_09525 or MUO_10020

20. IMP:diphosphate phospho-D-ribosyltransferase, EC 2.4.2.8
   hypoxanthine + 5-phosphoribosyl diphosphate <=> diphosphate(3-) + IMP(2-)  (intracellular)
   Genes: MUO_01240

21. IMP:L-aspartate ligase (GDP-forming), EC 6.3.4.4
   H(+) + IMP(2-) + L-aspartate(1-) + GTP <=> 2 H(+) + GDP(2-) + N(6)-(1,2-dicarboxylatoethyl)-AMP(4-) + phosphate  (intracellular)
   Genes: MUO_00330

22. N6-(1,2-dicarboxyethyl)AMP AMP-lyase (fumarate-forming), EC 4.3.2.2
   AMP + fumarate(2-) <=> N(6)-(1,2-dicarboxylatoethyl)-AMP(4-)  (intracellular)
   Genes: MUO_09105

23. ATP:GMP phosphotransferase, EC 2.7.4.8
   H(+) + GMP(3-) + ATP <=> GDP(2-) + ADP  (intracellular)
   Genes: MUO_09380

24. polyribonucleotide:phosphate guanylyltransferase, EC 2.7.7.8
   A 3'-phosphopolynucleotide + phosphate <=> GDP(2-) + A 3'-phosphopolynucleotide  (intracellular)
   Genes: MUO_06875

25. polyribonucleotide:phosphate adenylyltransferase, EC 2.7.7.8
   A 3'-phosphopolynucleotide + phosphate <=> A 3'-phosphopolynucleotide + ADP  (intracellular)
   Genes: MUO_06875

26. ATP:polynucleotide adenylyltransferase, EC 2.7.7.19, 2.7.7.48, 2.7.7.6
   ATP + A 3'-phosphopolynucleotide <=> diphosphate(3-) + A 3'-phosphopolynucleotide  (intracellular)
   Genes: MUO_01455 or MUO_01460 or MUO_09375 or MUO_12780 or MUO_13015

27. GTP:RNA guanylyltransferase (DNA-directed), EC 2.7.7.48, 2.7.7.6
   A 3'-phosphopolynucleotide + GTP <=> diphosphate(3-) + A 3'-phosphopolynucleotide  (intracellular)
   Genes: MUO_01455 or MUO_01460 or MUO_09375 or MUO_12780 or MUO_13015

28. Deoxyadenosine 5'-triphosphate:DNA deoxynucleotidyltransferase (DNA-directed), EC 2.7.7.7
   diphosphate(3-) + DNA <=> dATP + DNA  (intracellular)
   Genes: MUO_00010 or MUO_00975 or MUO_06820 or MUO_07630 or MUO_08055 or MUO_08100 or MUO_13540

29. ATP:dADP phosphotransferase, EC 2.7.4.6
   ATP + dADP <=> dATP + ADP  (intracellular)
   Genes: MUO_09895 or MUO_08080

30. dATP:pyruvate 2-O-phosphotransferase, EC 2.7.1.40
   pyruvate + dATP <=> H(+) + dADP + phosphoenolpyruvate  (intracellular)
   Genes: MUO_08080 or MUO_09895

31. 2'-Deoxyadenosine 5'-diphosphate:oxidized-thioredoxin 2'-oxidoreductase, EC 1.17.4.1
   thioredoxin + ADP <=> thioredoxin disulfide + H2O + dADP  (intracellular)
   Genes: MUO_11055 or MUO_11060

32. ATP:dAMP phosphotransferase, EC 2.7.4.11, 2.7.4.3
   dADP + ADP <=> ATP + dAMP  (intracellular)
   Genes: MUO_13040

33. 2'-Deoxyadenosine 5'-monophosphate phosphohydrolase, EC 3.1.3.5
   H2O + dAMP <=> 2'-deoxyadenosine + phosphate  (intracellular)
   Genes: MUO_00835

34. Deoxyadenosine:orthophosphate ribosyltransferase, EC 2.4.2.1, 2.4.2.4
   adenine + 2-deoxy-alpha-D-ribose 1-phosphate(2-) <=> 2'-deoxyadenosine + phosphate  (intracellular)
   Genes: MUO_09525 or MUO_10020

35. ATP:deoxyadenosine 5'-phosphotransferase, EC 2.7.1.74, 2.7.1.76
   H(+) + dAMP + ADP <=> ATP + 2'-deoxyadenosine  (intracellular)
   Genes: MUO_00835

36. dGTP:pyruvate 2-O-phosphotransferase, EC 2.7.1.40
   pyruvate + dGTP(3-) <=> H(+) + dGDP + phosphoenolpyruvate  (intracellular)
   Genes: MUO_08080 or MUO_09895

37. ATP:dGDP phosphotransferase, EC 2.7.4.6
   H(+) + ATP + dGDP <=> dGTP(3-) + ADP  (intracellular)
   Genes: MUO_09895 or MUO_08080

38. Deoxyguanosine 5'-triphosphate:DNA deoxynucleotidyltransferase (DNA-directed), EC 2.7.7.7
   diphosphate(3-) + DNA <=> dGTP(3-) + DNA  (intracellular)
   Genes: MUO_00010 or MUO_00975 or MUO_06820 or MUO_07630 or MUO_08055 or MUO_08100 or MUO_13540

39. AMP:diphosphate phospho-D-ribosyltransferase, EC 2.4.2.7, 2.4.2.8
   adenine + 5-phosphoribosyl diphosphate <=> diphosphate(3-) + AMP  (intracellular)
   Genes: MUO_07850

40. XMP:pyrophosphate phosphoribosyltransferase, EC 2.4.2.22, 2.4.2.8
   9H-xanthine + 5-phosphoribosyl diphosphate <=> diphosphate(3-) + 5'-xanthylate(2-)  (intracellular)
   Genes: MUO_01240 or MUO_09670

41. GMP:diphosphate 5-phospho-alpha-D-ribosyltransferase, EC 2.4.2.22, 2.4.2.7, 2.4.2.8
   guanine + 5-phosphoribosyl diphosphate <=> diphosphate(3-) + GMP(3-)  (intracellular)
   Genes: MUO_01240 or MUO_09670 or MUO_07850

42. Guanosine 5'-monophosphate phosphohydrolase, EC 3.1.3.1, 3.1.3.2, 3.1.3.25, 3.1.3.31, 3.1.3.5, 3.1.3.6, 3.6.1.11
   guanosine + phosphate <=> GMP(3-) + H2O  (intracellular)
   Genes: MUO_00835

43. GTP diphosphohydrolase (diphosphate-forming), EC 3.5.4.25, 3.6.1.19, 3.6.1.55, 3.6.1.8, 3.6.1.9
   H2O + GTP <=> H(+) + diphosphate(3-) + GMP(3-)  (intracellular)
   Genes: MUO_06390

44. Inosine 5'-triphosphate pyrophosphohydrolase, EC 3.6.1.-, 3.6.1.19, 3.6.1.8
   H2O + ITP(3-) <=> H(+) + diphosphate(3-) + IMP(2-)  (intracellular)
   Genes: MUO_06390

45. Inosine 5'-monophosphate phosphohydrolase, EC 3.1.3.1, 3.1.3.31, 3.1.3.5
   inosine + phosphate <=> IMP(2-) + H2O  (intracellular)
   Genes: MUO_00835

46. IMP:NAD+ oxidoreductase, EC 1.1.1.205
   H(+) + NADH(2-) + 5'-xanthylate(2-) <=> IMP(2-) + H2O + NAD(+)  (intracellular)
   Genes: MUO_00845 or MUO_13855

47. IMP 1,2-hydrolase (decyclizing), EC 2.1.2.3, 3.5.4.10
   IMP(2-) + H2O <=> 5-formamido-1-(5-phospho-D-ribosyl)imidazole-4-carboxamide(2-)  (intracellular)
   Genes: MUO_09065

48. 10-Formyltetrahydrofolate:5'-phosphoribosyl-5-amino-4-imidazolecarboxamide formyltransferase, EC 2.1.2.3
   10-formyltetrahydrofolate(2-) + 5-amino-1-(5-phospho-D-ribosyl)imidazole-4-carboxamide(2-) <=> 5-formamido-1-(5-phospho-D-ribosyl)imidazole-4-carboxamide(2-) + (6S)-5,6,7,8-tetrahydrofolate  (intracellular)
   Genes: MUO_09065 or MUO_09070 or MUO_09630

49. 5-formaminoimidazole-4-carboxamide-1-beta-D-ribofuranosyl 5'-monophosphate synthetase, EC 6.3.4.-
   ATP + 5-amino-1-(5-phospho-D-ribosyl)imidazole-4-carboxamide(2-) + formate <=> 5-formamido-1-(5-phospho-D-ribosyl)imidazole-4-carboxamide(2-) + ADP + phosphate  (intracellular)
   Genes: MUO_09065

50. 10-Formyltetrahydrofolate:5'-phosphoribosylglycinamide formyltransferase, EC 2.1.2.2
   H(+) + N(2)-formyl-N(1)-(5-phospho-D-ribosyl)glycinamide(2-) + (6S)-5,6,7,8-tetrahydrofolate <=> 10-formyltetrahydrofolate(2-) + N(1)-(5-phospho-D-ribosyl)glycinamide(1-)  (intracellular)
   Genes: MUO_09070 or MUO_09065 or MUO_09630

51. 5-Phospho-D-ribosylamine:glycine ligase (ADP-forming), EC 6.3.4.13
   H(+) + N(1)-(5-phospho-D-ribosyl)glycinamide(1-) + ADP + phosphate <=> glycine + ATP + 5-phosphonato-D-ribosylaminium(1-)  (intracellular)
   Genes: MUO_09060

52. 5'-Inosinate phosphoribohydrolase, EC 3.2.2.12
   hypoxanthine + D-ribose 5-phosphate <=> IMP(2-) + H2O  (intracellular)
   Genes: MUO_01240

53. XTP pyrophosphohydrolase, EC 3.6.1.-, 3.6.1.19
   H(+) + diphosphate(3-) + 5'-xanthylate(2-) <=> XTP(3-) + H2O  (intracellular)
   Genes: MUO_06390

54. 2'-Deoxyinosine-5'-triphosphate pyrophosphohydrolase, EC 3.6.1.-, 3.6.1.19
   dITP + H2O <=> H(+) + diphosphate(3-) + dIMP  (intracellular)
   Genes: MUO_06390

55. 1-(5'-Phosphoribosyl)-5-amino-4-imidazolecarboxamide:pyrophosphate phosphoribosyltransferase, EC 2.4.2.7
   5-phosphoribosyl diphosphate + 5-amino-4-imidazolecarboxyamide <=> diphosphate(3-) + 5-amino-1-(5-phospho-D-ribosyl)imidazole-4-carboxamide(2-)  (intracellular)
   Genes: MUO_07850

56. 1-(5'-Phosphoribosyl)-5-amino-4-(N-succinocarboxamide)-imidazole AMP-lyase, EC 4.3.2.2
   (2S)-2-[5-amino-1-(5-O-phosphonato-beta-D-ribosyl)imidazole-4-carboxamido]succinate <=> 5-amino-1-(5-phospho-D-ribosyl)imidazole-4-carboxamide(2-) + fumarate(2-)  (intracellular)
   Genes: MUO_09105

57. Xanthosine 5'-phosphate phosphohydrolase, EC 3.1.3.5
   H2O + 5'-xanthylate(2-) <=> xanthosine + phosphate  (intracellular)
   Genes: MUO_00835

58. Xanthosine:orthophosphate ribosyltransferase, EC 2.4.2.-, 2.4.2.1
   9H-xanthine + alpha-D-ribose 1-phosphate(2-) <=> xanthosine + phosphate  (intracellular)
   Genes: MUO_09525 or MUO_10020

59. ATP:GDP phosphotransferase, EC 2.7.4.6, 2.7.4.8
   H(+) + GTP + ADP <=> ATP + GDP(2-)  (intracellular)
   Genes: MUO_09895 or MUO_08080

60. inosine:phosphate alpha-D-ribosyltransferase, EC 2.4.2.1, 2.4.2.15, 2.4.2.44
   hypoxanthine + alpha-D-ribose 1-phosphate(2-) <=> inosine + phosphate  (intracellular)
   Genes: MUO_09525 or MUO_10020

61. ATP:D-ribose-5-phosphate diphosphotransferase, EC 2.7.6.1
   H(+) + AMP + 5-phosphoribosyl diphosphate <=> ATP + D-ribose 5-phosphate  (intracellular)
   Genes: MUO_01140 or MUO_02800

62. D-Ribose 1,5-phosphomutase, EC 5.4.2.2, 5.4.2.7
   alpha-D-ribose 1-phosphate(2-) <=> D-ribose 5-phosphate  (intracellular)
   Genes: MUO_10025 or MUO_12355

63. ADP-ribose ribophosphohydrolase, EC 3.6.1.-, 3.6.1.13, 3.6.1.21, 3.6.1.53
   H2O + ADP-D-ribose <=> 2 H(+) + AMP + D-ribose 5-phosphate  (intracellular)
   Genes: MUO_10080

64. 1-(5-Phosphoribosyl)-5-amino-4-carboxyimidazole:L-aspartate ligase (ADP-forming), EC 6.3.2.6
   H(+) + (2S)-2-[5-amino-1-(5-O-phosphonato-beta-D-ribosyl)imidazole-4-carboxamido]succinate + ADP + phosphate <=> ATP + L-aspartate(1-) + 5-amino-1-(5-phosphonato-D-ribosyl)imidazole-4-carboxylate  (intracellular)
   Genes: MUO_09100

65. 5-carboxyamino-1-(5-phospho-D-ribosyl)imidazole carboxymutase, EC 5.4.99.18
   5-amino-1-(5-phosphonato-D-ribosyl)imidazole-4-carboxylate <=> 5-carboxylatoamino-1-(5-O-phosphonato-D-ribosyl)imidazole(3-)  (intracellular)
   Genes: MUO_09115

66. ATP:ADP phosphatransferase, EC 2.4.2.12, 2.7.4.6, 3.6.4.10
   ATP + ADP <=> ATP + ADP  (intracellular)
   Genes: MUO_09895 or MUO_08080

67. ATP:AMP phosphotransferase, EC 2.7.4.3
   AMP + ATP <=> 2 ADP  (intracellular)
   Genes: MUO_13040

68. ATP:IDP phosphotransferase, EC 2.7.4.6
   H(+) + ATP + IDP <=> ITP(3-) + ADP  (intracellular)
   Genes: MUO_09895

69. ATP:GTP 3'-diphosphotransferase, EC 2.7.6.5
   H(+) + AMP + guanosine 3'-diphosphate 5'-triphosphate <=> ATP + GTP  (intracellular)
   Genes: MUO_05105 or MUO_07845

70. ATP:dIDP phosphotransferase, EC 2.7.4.6
   dIDP + ATP <=> dITP + ADP  (intracellular)
   Genes: MUO_09895

71. ATP:adenosine 5'-phosphotransferase, EC 2.7.1.20, 2.7.1.74
   H(+) + AMP + ADP <=> adenosine + ATP  (intracellular)
   Genes: MUO_00835

72. Adenosine 5'-monophosphate phosphohydrolase, EC 3.1.3.1, 3.1.3.2, 3.1.3.31, 3.1.3.5, 3.1.3.6, 3.6.1.11, 3.6.1.5, 3.6.1.9
   adenosine + phosphate <=> AMP + H2O  (intracellular)
   Genes: MUO_00835

73. Adenosine:phosphate alpha-D-ribosyltransferase, EC 2.4.2.1, 2.4.2.28
   adenosine + phosphate <=> adenine + alpha-D-ribose 1-phosphate(2-)  (intracellular)
   Genes: MUO_09525 or MUO_10020

74. Adenosine ribohydrolase, EC 3.2.2.1, 3.2.2.7, 3.2.2.8
   H2O + adenosine <=> adenine + beta-D-ribose  (intracellular)
   Genes: MUO_09525 or MUO_10020

75. guanosine:phosphate alpha-D-ribosyltransferase, EC 2.4.2.1, 2.4.2.15
   guanine + alpha-D-ribose 1-phosphate(2-) <=> guanosine + phosphate  (intracellular)
   Genes: MUO_09525 or MUO_10020

Genes: MUO_08080, MUO_09895, MUO_02265, MUO_01140, MUO_02800, MUO_10025, MUO_12355, MUO_11055, MUO_11060, MUO_02935, MUO_09080, MUO_09060, MUO_09070, MUO_09065, MUO_09630, MUO_09075, MUO_09105, MUO_09100, MUO_06875, MUO_01455, MUO_01460, MUO_09375, MUO_12780, MUO_13015, MUO_00010, MUO_00975, MUO_06820, MUO_07630, MUO_08055, MUO_08100, MUO_13540, MUO_13040, MUO_00330, MUO_00835, MUO_07850, MUO_09525, MUO_10020, MUO_08950, MUO_00845, MUO_13855, MUO_05720, MUO_01240, MUO_09670, MUO_09380, MUO_05105, MUO_07845, MUO_09085, MUO_09090, MUO_09095, MUO_06390, MUO_13295, MUO_10080, MUO_00245, MUO_09110, MUO_09115